Glycine, serine and threonine metabolism in Nakamurella multipartita (strain ATCC 700099 / DSM 44233 / JCM 9543 / Y-104)
Subsystem of Path2Models BMID000000140506, a genome-scale metabolic model of Nakamurella multipartita (strain ATCC 700099 / DSM 44233 / JCM 9543 / Y-104). It holds 36 reactions and 80 genes.
The model assigns no subsystems; reactions are grouped by the KEGG pathway of their KEGG reaction, so a group may be only a fragment of its pathway. Arrows are two-way because the pipeline did not curate directions.

1. L-serine hydro-lyase (adding homocysteine; L-cystathionine-forming), EC 4.2.1.22
   H2O + L-cystathionine dizwitterion <-> homocysteine zwitterion + L-serine  (intracellular)
   Genes: Namu_4422 or MetaCyc_GHQL_1690_MONOMER or MetaCyc_GHQL_1719_MONOMER or MetaCyc_GHQL_4456_MONOMER

2. Trimethylaminoacetate:L-homosysteine S-methyltransferase, EC 2.1.1.5
   homocysteine zwitterion + betaine <-> N,N-dimethylglycine zwitterion + L-methionine zwitterion  (intracellular)
   Genes: Namu_2786 or Namu_4577

3. O-phospho-L-serine phosphohydrolase, EC 3.1.3.2, 3.1.3.26, 3.1.3.3, 3.1.3.8
   H2O + O-phospho-L-serine <-> L-serine + phosphate  (intracellular)
   Genes: Namu_1688 or MetaCyc_GHQL_1709_MONOMER

4. 5,10-Methylenetetrahydrofolate:glycine hydroxymethyltransferase, EC 2.1.2.1
   (6R)-5,10-methylenetetrahydrofolate + H2O + glycine <-> L-serine + (6S)-5,6,7,8-tetrahydrofolate  (intracellular)
   Genes: Namu_0657 or Namu_1868 or MetaCyc_GHQL_666_MONOMER

5. L-serine ammonia-lyase, EC 4.2.1.13, 4.3.1.15, 4.3.1.17, 4.3.1.19
   NH4(+) + pyruvate <-> L-serine  (intracellular)
   Genes: Namu_1304 or Namu_3620 or Namu_4419 or Namu_5038 or Namu_5343 or MetaCyc_GHQL_1321_MONOMER or MetaCyc_GHQL_3650_MONOMER

6. CDP-diacylglycerol:L-serine 3-phosphatidyltransferase, EC 2.7.8.8
   H(+) + CMP + 3-sn-phosphatidyl-L-serine <-> a CDP-diacylglycerol + L-serine  (intracellular)
   Genes: Namu_4867 or MetaCyc_GHQL_4905_MONOMER

7. L-serine hydro-lyase [adding 1-C-(indol-3-yl)glycerol 3-phosphate; L-tryptophan and glyceraldehyde-3-phosphate-forming], EC 4.2.1.20
   H2O + D-glyceraldehyde 3-phosphate + L-tryptophan zwitterion <-> L-serine + (1S,2R)-1-C-(indol-3-yl)glycerol 3-phosphate(2-)  (intracellular)
   Genes: Namu_0593 or Namu_3074 or Namu_3075 or MetaCyc_GHQL_3104_MONOMER or MetaCyc_GHQL_600_MONOMER

8. L-serine hydro-lyase (adding hydrogen sulfide, L-cysteine-forming), EC 4.2.1.22, 4.4.1.1
   H2O + L-cysteine zwitterion <-> H(+) + L-serine + hydrogen sulfide  (intracellular)
   Genes: Namu_4422

9. L-Serine:glyoxylate aminotransferase, EC 2.6.1.45
   L-serine + glyoxylate <-> glycine + 3-hydroxypyruvate  (intracellular)
   Genes: Namu_0657

10. L-Allothreonine acetaldehyde-lyase, EC 4.1.2.48, 4.1.2.49, 4.1.2.5
   glycine + acetaldehyde <-> L-allothreonine zwitterion  (intracellular)
   Genes: Namu_4532

11. sarcosine:oxygen oxidoreductase (demethylating), EC 1.5.3.1
   H2O + sarcosine + dioxygen <-> hydrogen peroxide + glycine + formaldehyde  (intracellular)
   Genes: Namu_3618 or Namu_3619 or Namu_4345 or MetaCyc_GHQL_3649_MONOMER or MetaCyc_GHQL_4379_MONOMER

12. sarcosine:electron-transfer flavoprotein oxidoreductase (demethylating), EC 1.5.8.3
   H2O + Electron-transferring flavoprotein + sarcosine <-> a reduced electron-transfer flavoprotein + glycine + formaldehyde  (intracellular)
   Genes: Namu_3618 or Namu_3619 or Namu_4345

13. L-threonine acetaldehyde-lyase (glycine-forming), EC 4.1.2.48, 4.1.2.5
   glycine + acetaldehyde <-> L-threonine zwitterion  (intracellular)
   Genes: Namu_4532 or MetaCyc_GHQL_4568_MONOMER

14. L-threonine ammonia-lyase (2-oxobutanoate-forming), EC 4.3.1.19
   NH4(+) + 2-oxobutanoate <-> L-threonine zwitterion  (intracellular)
   Genes: Namu_4419 or Namu_5038 or Namu_5343 or MetaCyc_GHQL_4453_MONOMER or MetaCyc_GHQL_5384_MONOMER

15. O-phospho-L-homoserine phosphate-lyase (adding water;L-threonine-forming), EC 4.2.3.1, 4.2.99.2
   O-phosphonato-L-homoserine(2-) + H2O <-> L-threonine zwitterion + phosphate  (intracellular)
   Genes: Namu_1550 or Namu_2096 or MetaCyc_GHQL_1569_MONOMER or MetaCyc_GHQL_2126_MONOMER

16. L-threonine:NAD+ oxidoreductase, EC 1.1.1.103
   2 H(+) + NADH(2-) + L-2-amino-3-oxobutanoate <-> L-threonine zwitterion + NAD(+)  (intracellular)
   Genes: Namu_1028 or MetaCyc_GHQL_1047_MONOMER

17. p-cumic alcohol:NAD+ oxidoreductase, EC 1.2.1.3, 1.2.1.8
   H2O + betaine aldehyde + NAD(+) <-> 2 H(+) + NADH(2-) + betaine  (intracellular)
   Genes: Namu_0561 or Namu_4938 or MetaCyc_GHQL_1365_MONOMER or MetaCyc_GHQL_4580_MONOMER

18. p-Cumic alcohol:NADP+ oxidoreductase, EC 1.2.1.8
   H2O + betaine aldehyde + NADP(+) <-> 2 H(+) + betaine + NADPH  (intracellular)
   Genes: Namu_0561 or Namu_4938

19. 3-Phospho-D-glycerate:NAD+ 2-oxidoreductase, EC 1.1.1.95
   H(+) + NADH(2-) + 3-phospho-hydroxypyruvate <-> 3-phospho-D-glycerate + NAD(+)  (intracellular)
   Genes: Namu_1471 or MetaCyc_GHQL_1488_MONOMER

20. 2-Phospho-D-glycerate 2,3-phosphomutase, EC 5.4.2.1, 5.4.2.4
   3-phospho-D-glycerate <-> 2-phospho-D-glycerate  (intracellular)
   Genes: Namu_0219 or Namu_1416 or Namu_1510 or Namu_2776 or Namu_3274 or Namu_4931 or MetaCyc_GHQL_222_MONOMER or MetaCyc_GHQL_940_MONOMER or MetaCyc_GHQL_1433_MONOMER or MetaCyc_GHQL_1529_MONOMER or MetaCyc_GHQL_2805_MONOMER or MetaCyc_GHQL_3303_MONOMER

21. ATP:(R)-glycerate 2-phosphotransferase, EC 2.7.1.165, 2.7.1.31
   H(+) + 2-phospho-D-glycerate + ADP <-> D-glycerate + ATP  (intracellular)
   Genes: MetaCyc_GHQL_246_MONOMER

22. ATP:(R)-glycerate 3-phosphotransferase, EC 2.7.1.31
   H(+) + 3-phospho-D-glycerate + ADP <-> D-glycerate + ATP  (intracellular)
   Genes: Namu_0243 or MetaCyc_GHQL_246_MONOMER

23. L-Homoserine:NAD+ oxidoreductase, EC 1.1.1.3
   H(+) + NADH(2-) + L-aspartate 4-semialdehyde <-> L-homoserine zwitterion + NAD(+)  (intracellular)
   Genes: Namu_2095

24. ATP:L-homoserine O-phosphotransferase, EC 2.7.1.39
   H(+) + O-phosphonato-L-homoserine(2-) + ADP <-> ATP + L-homoserine zwitterion  (intracellular)
   Genes: Namu_2097 or MetaCyc_GHQL_2127_MONOMER

25. L-homoserine:NADP+ oxidoreductase, EC 1.1.1.3
   H(+) + L-aspartate 4-semialdehyde + NADPH <-> L-homoserine zwitterion + NADP(+)  (intracellular)
   Genes: Namu_2095 or MetaCyc_GHQL_2125_MONOMER

26. L-Aspartate-4-semialdehyde:NADP+ oxidoreductase (phosphorylating), EC 1.2.1.11
   H(+) + 4-phosphonato-L-aspartic acid(2-) + NADPH <-> L-aspartate 4-semialdehyde + NADP(+) + phosphate  (intracellular)
   Genes: Namu_0695 or MetaCyc_GHQL_704_MONOMER

27. dihydrolipoylprotein:NAD+ oxidoreductase, EC 1.8.1.4
   H(+) + NADH(2-) + lipoylprotein <-> dihydrolipoylprotein + NAD(+)  (intracellular)
   Genes: Namu_0113 or Namu_1360 or Namu_1865 or Namu_4108

28. S-aminomethyldihydrolipoylprotein:(6S)-tetrahydrofolate aminomethyltransferase (ammonia-forming), EC 2.1.2.10
   NH4(+) + dihydrolipoylprotein + (6R)-5,10-methylenetetrahydrofolate <-> (6S)-5,6,7,8-tetrahydrofolate + S(8)-aminomethyldihydrolipoylprotein  (intracellular)
   Genes: Namu_1868 or Namu_0657

29. glycine:lipoylprotein oxidoreductase (decarboxylating and acceptor-aminomethylating), EC 1.4.4.2
   CO(2) + S(8)-aminomethyldihydrolipoylprotein <-> glycine + lipoylprotein  (intracellular)
   Genes: Namu_4004

30. Acetyl-CoA:glycine C-acetyltransferase, EC 2.3.1.29, 2.3.1.37
   H(+) + CoA + L-2-amino-3-oxobutanoate <-> acetyl-CoA(4-) + glycine  (intracellular)
   Genes: Namu_1029 or MetaCyc_GHQL_1048_MONOMER

31. glycine:oxygen oxidoreductase (deaminating), EC 1.4.3.19, 1.4.3.3
   H2O + glycine + dioxygen <-> NH4(+) + hydrogen peroxide + glyoxylate  (intracellular)
   Genes: MetaCyc_GHQL_4923_MONOMER

32. aminoacetone:oxygen oxidoreductase(deaminating), EC 1.4.3.21, 1.4.3.4
   NH4(+) + hydrogen peroxide + methylglyoxal <-> ammonioacetone + H2O + dioxygen  (intracellular)
   Genes: Namu_4963 or MetaCyc_GHQL_5002_MONOMER

33. L-cystathionine cysteine-lyase (deaminating; 2-oxobutanoate-forming), EC 4.4.1.1
   H2O + L-cystathionine dizwitterion <-> NH4(+) + 2-oxobutanoate + L-cysteine zwitterion  (intracellular)
   Genes: MetaCyc_GHQL_1690_MONOMER

34. ATP:L-aspartate 4-phosphotransferase, EC 2.7.2.4
   ATP + L-aspartate(1-) <-> 4-phosphonato-L-aspartic acid(2-) + ADP  (intracellular)
   Genes: Namu_0694 or MetaCyc_GHQL_703_MONOMER

35. 3-Phosphoserine:2-oxoglutarate aminotransferase, EC 2.6.1.52
   2-oxoglutarate + O-phospho-L-serine <-> 3-phospho-hydroxypyruvate + L-glutamate  (intracellular)
   Genes: Namu_4709 or MetaCyc_GHQL_4747_MONOMER

36. Creatine amidinohydrolase, EC 3.5.3.3
   H2O + creatine zwitterion <-> urea + sarcosine  (intracellular)